Fischerella-sp-NIES-3754 (paromita98/RECONSTRUCTION-OF-GENOME-SCALE-METABOLIC-MODEL): xanthine and xanthosine salvage
Organism: an organism or community that the file does not name
13 reactions and 1 gene.

1. Adenosine:phosphate alpha-D-ribosyltransferase (rxn01138_c0), EC 2.4.2.1
   Phosphate + Adenosine ⇌ Adenine + Ribose 1-phosphate  (cytosol)
   Genes: NZ_AP017305_1_4699021_4699803

2. Deoxyadenosine:orthophosphate ribosyltransferase (rxn01859_c0), EC 2.4.2.1
   Phosphate + Deoxyadenosine ⇌ Adenine + deoxyribose-1-phosphate  (cytosol)
   Genes: NZ_AP017305_1_4699021_4699803

3. Deoxyguanosine:orthophosphate ribosyltransferase (rxn01446_c0), EC 2.4.2.1
   Phosphate + Deoxyguanosine ⇌ Guanine + deoxyribose-1-phosphate  (cytosol)
   Genes: NZ_AP017305_1_4699021_4699803

4. GMP:diphosphate 5-phospho-alpha-D-ribosyltransferase (rxn00915_c0), EC 2.4.2.7
   PRPP + Guanine → PPi + H+ + GMP  (cytosol)

5. guanosine:phosphate alpha-D-ribosyltransferase (rxn01548_c0), EC 2.4.2.1
   Phosphate + Guanosine ⇌ Ribose 1-phosphate + Guanine  (cytosol)
   Genes: NZ_AP017305_1_4699021_4699803

6. inosine:phosphate alpha-D-ribosyltransferase (rxn01358_c0), EC 2.4.2.1
   Phosphate + Inosine ⇌ Ribose 1-phosphate + HYXN  (cytosol)
   Genes: NZ_AP017305_1_4699021_4699803

7. Deoxyinosine:orthophosphate ribosyltransferase (rxn01985_c0), EC 2.4.2.1
   Phosphate + Deoxyinosine ⇌ HYXN + deoxyribose-1-phosphate  (cytosol)
   Genes: NZ_AP017305_1_4699021_4699803

8. deoxyuridine:orthophosphate 2-deoxy-D-ribosyltransferase (rxn01799_c0), EC 2.4.2.1
   Phosphate + Deoxyuridine ⇌ Uracil + deoxyribose-1-phosphate  (cytosol)
   Genes: NZ_AP017305_1_4699021_4699803

9. purine-nucleoside:phosphate ribosyltransferase (rxn01684_c0), EC 2.4.2.1
   Phosphate + Nebularine ⇌ Ribose 1-phosphate + Purine  (cytosol)
   Genes: NZ_AP017305_1_4699021_4699803

10. N-Ribosylnicotinamide:orthophosphate ribosyltransferase (rxn01646_c0), EC 2.4.2.1
   Phosphate + N-Ribosylnicotinamide → H+ + Ribose 1-phosphate + Nicotinamide  (cytosol)
   Genes: NZ_AP017305_1_4699021_4699803

11. Nicotinate D-ribonucleoside:orthophosphate ribosyltransferase (rxn01647_c0), EC 2.4.2.1
   Phosphate + Nicotinate D-ribonucleoside → H+ + Ribose 1-phosphate + Niacin  (cytosol)
   Genes: NZ_AP017305_1_4699021_4699803

12. Xanthosine:orthophosphate ribosyltransferase (rxn01649_c0), EC 2.4.2.1
   Phosphate + Xanthosine → Ribose 1-phosphate + XAN  (cytosol)
   Genes: NZ_AP017305_1_4699021_4699803

13. XMP:pyrophosphate phosphoribosyltransferase (rxn01544_c0), EC 2.4.2.8
   PRPP + XAN → PPi + H+ + XMP  (cytosol)